Sulfur metabolism in Caulobacter vibrioides NA1000
Subsystem of KBase model GCF_000022005.1, a genome-scale metabolic model of Caulobacter vibrioides NA1000. It holds 3 reactions and 2 genes.
The model file names no subsystems; reactions are grouped by the subsystem or pathway that their identifiers have in BiGG, VMH, KEGG or MetaCyc, so a group may be only a fragment of its pathway.

1. AMP,sulfite:thioredoxin-disulfide oxidoreductase(adenosine-5'-phosphosulfate-forming), EC 1.8.4.10
   APS + trdrd -> AMP + H+ + Sulfite + trdox  (cytosol)
   Genes: cysH [CCNA_01179]

2. hydrogen-sulfide:NADP+ oxidoreductase, EC 1.8.1.2, 1.8.2.2
   3 H2O + 3 NADP + H2S <-> 3 NADPH + 3 H+ + Sulfite  (cytosol)
   Genes: cysI [CCNA_01177]

3. adenosine 3',5'-bisphosphate,sulfite:oxidized-thioredoxin oxidoreductase (3'-phosphoadenosine-5'-phosphosulfate -forming), EC 1.8.4.8
   3-phosphoadenylylsulfate + trdrd -> Adenosine 3-5-bisphosphate + H+ + Sulfite + trdox  (cytosol)
   Genes: cysH [CCNA_01179]

Genes: cysH, cysI